Pathway: Glycine, serine and threonine metabolism - Cupriavidus sp. DF5525
KEGG pathway cupd00260
Organism: Cupriavidus sp. DF5525 (Prokaryotes > Bacteria > Betaproteobacteria > Cupriavidus)
Projected from a reference pathway through KEGG orthologs, so not all of it need apply to this organism.
Only part of this genome's gene assignments is listed here.
Class: Metabolism > Amino acid metabolism

Serine is derived from 3-phospho-D-glycerate, an intermediate of glycolysis, and glycine is derived from serine. Threonine is an essential amino acid, which animals cannot synthesize. In bacteria and plants, threonine is derived from aspartate.

## Serine biosynthesis, glycerate-3P => serine (module M00020, partly present)
Step 1: 3-Phospho-D-glycerate <=> 3-Phosphonooxypyruvate. Reaction R01513.
Step 2: 3-Phosphonooxypyruvate <=> O-Phospho-L-serine. O-Phospho-L-serine + 2-Oxoglutarate <=> 3-Phosphonooxypyruvate + L-Glutamate (R04173, EC 2.6.1.52). Catalysed by phosphoserine aminotransferase: serC (ABNX08_004020).
Step 3: O-Phospho-L-serine => L-Serine. O-Phospho-L-serine + H2O <=> L-Serine + Orthophosphate (R00582, EC 3.1.3.3). Catalysed by phosphoserine phosphatase: serB (ABNX08_007255).

## Further reactions
- 4-Phospho-L-aspartate => L-Aspartate 4-semialdehyde. L-Aspartate 4-semialdehyde + Orthophosphate + NADP+ <=> 4-Phospho-L-aspartate + NADPH + H+ (R02291, EC 1.2.1.11). Catalysed by aspartate-semialdehyde dehydrogenase: asd (ABNX08_015465).
- Choline => Betaine aldehyde. Choline + Acceptor <=> Betaine aldehyde + Reduced acceptor (R01025, EC 1.1.99.1). Catalysed by choline dehydrogenase: betA (ABNX08_030125).
- [Protein]-S8-aminomethyldihydrolipoyllysine + Tetrahydrofolate <=> Dihydrolipoylprotein + 5,10-Methylenetetrahydrofolate + Ammonia (R04125, EC 2.1.2.10). Catalysed by glycine cleavage system T protein (aminomethyltransferase): gcvT (ABNX08_020485).
- Glycine <=> L-2-Amino-3-oxobutanoic acid. Acetyl-CoA + Glycine <=> CoA + L-2-Amino-3-oxobutanoic acid (R00371, EC 2.3.1.29). Catalysed by glycine C-acetyltransferase: kbl (ABNX08_023060).
- Glycine <=> Glyoxylate. Glycine + 2-Oxoglutarate <=> Glyoxylate + L-Glutamate (R00372, EC 2.6.1.44). Catalysed by alanine-glyoxylate transaminase / serine-glyoxylate transaminase / serine-pyruvate transaminase: ABNX08_035840.
- L-Serine <=> Hydroxypyruvate. L-Serine + Pyruvate <=> Hydroxypyruvate + L-Alanine (R00585, EC 2.6.1.51). Catalysed by alanine-glyoxylate transaminase / serine-glyoxylate transaminase / serine-pyruvate transaminase: ABNX08_035840.
- L-Serine <=> Glycine. L-Serine + Glyoxylate <=> Hydroxypyruvate + Glycine (R00588, EC 2.6.1.45). Catalysed by alanine-glyoxylate transaminase / serine-glyoxylate transaminase / serine-pyruvate transaminase: ABNX08_035840.
- D-Glycerate <=> Hydroxypyruvate. D-Glycerate + NAD+ <=> Hydroxypyruvate + NADH + H+ (R01388, EC 1.1.1.81). Catalysed by glyoxylate/hydroxypyruvate/2-ketogluconate reductase: ABNX08_015305.
- D-Glycerate <=> Hydroxypyruvate. D-Glycerate + NADP+ <=> Hydroxypyruvate + NADPH + H+ (R01392, EC 1.1.1.79, 1.1.1.81). Catalysed by glyoxylate/hydroxypyruvate/2-ketogluconate reductase: ABNX08_015305.
- D-Glycerate => 2-Phospho-D-glycerate. D-Glycerate + ATP <=> 2-Phospho-D-glycerate + ADP (R08572, EC 2.7.1.165). Catalysed by glycerate 2-kinase: ABNX08_034275.
- 2-Phospho-D-glycerate <=> 3-Phospho-D-glycerate (R01518, EC 5.4.2.11). Catalysed by 2,3-bisphosphoglycerate-dependent phosphoglycerate mutase: gpmA (ABNX08_001530).
